Organism: Homo sapiens
Category: Metabolic

## Summary
A triglyceride (TG, triacylglycerol, TAG, or triacylglyceride) is an ester derived from glycerol and three fatty acids. Triglycerides are the main constituents of body fat in humans and other animals, as well as vegetable fat. They are also present in the blood to enable the bidirectional transference of adipose fat and blood glucose from the liver, and are a major component of human skin oils. (Wikipedia) De novo biosynthesis of triglycerides is also known as the phosphatidic acid pathway, and it is mainly associated with the liver and adipose tissue. All membrane-localized enzymes are coloured dark green in the image. First, dihydroxyacetone phosphate (or glycerone phosphate) from glycolysis is used by the cytosolic enzyme glycerol-3-phosphate dehydrogenase [NAD(+)] to synthesize sn-glycerol 3-phosphate. Second, the mitochondrial outer membrane enzyme glycerol-3-phosphate acyltransferase esterifies an acyl-group to the sn-1 position of sn-glycerol 3-phosphate to form 1-acyl-sn-glycerol 3-phosphate (lysophosphatidic acid or LPA). The next three steps are localized to the endoplasmic reticulum membrane. The enzyme 1-acyl-sn-glycerol-3-phosphate acyltransferase converts LPA into phosphatidic acid (1,2-diacyl-sn-glycerol 3-phosphate) by esterifying an acyl-group to the sn-2 position of the glycerol backbone. Next, magnesium-dependent phosphatidate phosphatase catalyzes the conversion of phosphatidic acid into diacylglycerol. Last, the enzyme diacylglycerol O-acyltransferase synthesizes triacylglycerol from diacylglycerol and a fatty acyl-CoA.

## Proteins
Glycerol-3-phosphate acyltransferase 1, mitochondrial (GPAM, Q9HCL2); Glycerol-3-phosphate dehydrogenase [NAD(+)], cytoplasmic (GPD1, P21695); 1-acyl-sn-glycerol-3-phosphate acyltransferase alpha (AGPAT1, Q99943); Diacylglycerol O-acyltransferase 1 (DGAT1, O75907); Phosphatidate phosphatase LPIN1 (LPIN1, Q14693)

## Metabolites
Anteisoheptadecanoyl-CoA; Coenzyme A; DG(8:0/a-17:0/0:0); Dihydroxyacetone phosphate; Docosanoyl-CoA; Glycerol 3-phosphate; Hydrogen Ion; LPA(8:0/0:0); NAD; NADH; Octanoyl-CoA; PA(8:0/a-17:0); Phosphate; TG(8:0/a-17:0/22:0); Water

## Reactions and transport
1. NADH + Dihydroxyacetone phosphate + Hydrogen Ion => NAD + Glycerol 3-phosphate; enzyme: Glycerol-3-phosphate dehydrogenase [NAD(+)], cytoplasmic (GPD1)
2. Octanoyl-CoA + Glycerol 3-phosphate => Coenzyme A + LPA(8:0/0:0); enzyme: Glycerol-3-phosphate acyltransferase 1, mitochondrial (GPAM)
3. LPA(8:0/0:0) + Anteisoheptadecanoyl-CoA => Coenzyme A + PA(8:0/a-17:0); enzyme: 1-acyl-sn-glycerol-3-phosphate acyltransferase alpha (AGPAT1)
4. PA(8:0/a-17:0) + Water => DG(8:0/a-17:0/0:0) + Phosphate; enzyme: Phosphatidate phosphatase LPIN1 (LPIN1)
5. DG(8:0/a-17:0/0:0) + Docosanoyl-CoA => Coenzyme A + TG(8:0/a-17:0/22:0); enzyme: Diacylglycerol O-acyltransferase 1 (DGAT1)

## Linked pathways
Glycolysis via Dihydroxyacetone phosphate

## References
PMID 18238778, PMID 21873652, PMID 16214399, PMID 8944226, PMID 24549054, PMID 7772607, PMID 14702039, PMID 17974005

Pathway: De Novo Triacylglycerol Biosynthesis TG(8:0/a-17:0/22:0) (SMP0037441, PW038344)